One subsystem of SRR9220797.asm1 (Gibbons-Lab/2021_microbiome_course_data), a genome-scale metabolic model of an organism or community that the file does not name: 8 reactions and 3 genes.
The model file names no subsystems; reactions are grouped by the subsystem or pathway that their identifiers have in BiGG, VMH, KEGG or MetaCyc, so a group may be only a fragment of its pathway.

reaction | equation | compartment | EC | gene rule | PMID
HMEDS | 2-C-methyl-D-erythritol 2,4-cyclodiphosphate + 2 Reduced ferredoxin -> 2 Oxidized ferredoxin + H2O + Hmbpp c | cytosol | - | k141_20_22 | -
HMEDR | 2 H+ + Hmbpp c + Nicotinamide adenine dinucleotide - reduced -> H2O + Isopentenyl diphosphate + Nicotinamide adenine dinucleotide | cytosol | - | k141_20_110 | -
DCPDPS | Farnesyl diphosphate + 7 Isopentenyl diphosphate -> (E,E,E,E,E,E,E,Z,Z) Decaprenyl diphosphate + 7 Diphosphate | cytosol | - | - | -
UDPDPS2 | (E,E,E,E,E,E,E,Z,Z) Decaprenyl diphosphate + Isopentenyl diphosphate + H+ -> Diphosphate + Undecaprenyl diphosphate | cytosol | - | k141_20_25 | -
Decaprenyl synthase | Farnesyl diphosphate + 7 Isopentenyl diphosphate -> All trans Decaprenyl diphosphate + 7 Diphosphate | cytosol | 2.5.1.91 | k141_20_25 | -
Undecaprenyl-diphosphate synthase | All trans Decaprenyl diphosphate + Isopentenyl diphosphate + H+ -> Diphosphate + Undecaprenyl diphosphate | cytosol | - | k141_20_25 | -
IPDPUDCT | Geranylgeranyl diphosphate + 7 Isopentenyl diphosphate + H+ -> 7 Diphosphate + Undecaprenyl diphosphate | cytosol | - | k141_20_25 | -
2C-methyl-D-erythritol 2,4 cyclodiphosphate dehydratase | 2-C-methyl-D-erythritol 2,4-cyclodiphosphate + H+ -> 1-hydroxy-2-methyl-2-(E)-butenyl 4-diphosphate + H2O | cytosol | - | k141_20_22 | -

Genes: k141_20_25, k141_20_110, k141_20_22

Subsystem: Polyprenyl Metabolism